Metabolic pathways - Methylobacterium tardum (part 4 of 8)
KEGG pathway mtad01100
Organism: Methylobacterium tardum (Prokaryotes > Bacteria > Alphaproteobacteria > Methylobacterium)
The steps and any description are KEGG's general ones. This genome's genes are matched to them by orthology.

[Cobalamin biosynthesis, anaerobic, uroporphyrinogen III => sirohydrochlorin => cobyrinate a,c-diamide (module M00924, partly present)]
(5) Cobalt-factor III <=> Cobalt-precorrin 4. S-Adenosyl-L-methionine + Cobalt-factor III + Reduced acceptor <=> S-Adenosyl-L-homocysteine + Cobalt-precorrin 4 + Acceptor (R11580, EC 2.1.1.272). Catalysed by precorrin-3B C17-methyltransferase / cobalt-factor III methyltransferase: cobJ.
(6) Cobalt-precorrin 4 <=> Cobalt-precorrin 5A. Cobalt-precorrin 4 + S-Adenosyl-L-methionine <=> Cobalt-precorrin 5A + S-Adenosyl-L-homocysteine (R05810, EC 2.1.1.271). Catalysed by precorrin-4/cobalt-precorrin-4 C11-methyltransferase: cobM.
(7) Cobalt-precorrin 5A <=> Cobalt-precorrin 5B. Reaction R07772. No gene is listed for this step.
(8) Cobalt-precorrin 5B <=> Cobalt-precorrin 6. Reaction R07773. No gene is listed for this step.
(9) Cobalt-precorrin 6 <=> Cobalt-dihydro-precorrin 6. Cobalt-precorrin 6 + NADH + H+ <=> Cobalt-dihydro-precorrin 6 + NAD+ (R05812, EC 1.3.1.106). Catalysed by precorrin-6A/cobalt-precorrin-6A reductase: M6G65_32660.
(10) Cobalt-dihydro-precorrin 6 <=> Cobalt-precorrin 7. Reaction R07774. No gene is listed for this step.
(11) Cobalt-precorrin 7 <=> Cobalt-precorrin 8. Reaction R07775. No gene is listed for this step.
(12) Cobalt-precorrin 8 <=> Cobyrinate (R05814, EC 5.4.99.60). Catalysed by precorrin-8X/cobalt-precorrin-8 methylmutase: M6G65_32675.
(13) Cobyrinate <=> Cob(II)yrinate a,c diamide. Cobyrinate + 2 L-Glutamine + 2 ATP + 2 H2O <=> Cob(II)yrinate a,c diamide + 2 L-Glutamate + 2 ADP + 2 Orthophosphate (R05815, EC 6.3.5.11). Catalysed by cobyrinic acid a,c-diamide synthase: M6G65_32640.

[Heme biosynthesis, plants and bacteria, glutamate => heme (module M00121, partly present)]
(1) L-Glutamate <=> L-Glutamyl-tRNA(Glu). tRNA(Glu) + L-Glutamate + ATP <=> L-Glutamyl-tRNA(Glu) + Diphosphate + AMP (R05578, EC 6.1.1.17). Catalysed by glutamyl-tRNA synthetase: gltX (M6G65_10880), M6G65_19390.
(2) L-Glutamyl-tRNA(Glu) <=> (S)-4-Amino-5-oxopentanoate. Reaction R04109. No gene is listed for this step.
(3) (S)-4-Amino-5-oxopentanoate <=> 5-Aminolevulinate. 5-Aminolevulinate <=> (S)-4-Amino-5-oxopentanoate (R02272, EC 5.4.3.8). Catalysed by glutamate-1-semialdehyde 2,1-aminomutase: M6G65_15550.
(4) 5-Aminolevulinate <=> Porphobilinogen. 2 5-Aminolevulinate <=> Porphobilinogen + 2 H2O (R00036, EC 4.2.1.24). Catalysed by porphobilinogen synthase: hemB (M6G65_18815), hemB (M6G65_24505).
(5) Porphobilinogen <=> Hydroxymethylbilane. 4 Porphobilinogen + H2O <=> Hydroxymethylbilane + 4 Ammonia (R00084, EC 2.5.1.61). Catalysed by hydroxymethylbilane synthase: hemC (M6G65_16725).
(6) Hydroxymethylbilane <=> Uroporphyrinogen III. Hydroxymethylbilane <=> Uroporphyrinogen III + H2O (R03165, EC 4.2.1.75). Catalysed by uroporphyrinogen-III synthase: M6G65_11105.
(7) Uroporphyrinogen III <=> Coproporphyrinogen III. Reaction R03197. No gene is listed for this step.
(8) Coproporphyrinogen III <=> Protoporphyrinogen IX. Coproporphyrinogen III + Oxygen <=> Protoporphyrinogen IX + 2 CO2 + 2 H2O (R03220, EC 1.3.3.3). Catalysed by coproporphyrinogen III oxidase: hemF (M6G65_26900).
(9) Protoporphyrinogen IX <=> Protoporphyrin. Protoporphyrinogen IX + 3 Acceptor <=> Protoporphyrin + 3 Reduced acceptor (R12605, EC 1.3.99.-). Catalysed by protoporphyrinogen IX oxidase: hemJ (M6G65_25195).
(10) Protoporphyrin <=> Heme. Reaction R00310. No gene is listed for this step.

[Cobalamin biosynthesis, cobyrinate a,c-diamide => cobalamin (module M00122, partly present)]
(1) Cob(II)yrinate a,c diamide <=> Adenosyl cobyrinate a,c diamide. 2 ATP + 2 Cob(II)yrinate a,c diamide + [Reduced NADPH---hemoprotein reductase] <=> 2 Triphosphate + 2 Adenosyl cobyrinate a,c diamide + [Oxidized NADPH---hemoprotein reductase] (R12184, EC 2.5.1.17). Catalysed by cob(I)alamin adenosyltransferase: M6G65_18175; cob(I)alamin adenosyltransferase: cobO (M6G65_07980).
(2) Adenosyl cobyrinate a,c diamide <=> Adenosyl cobyrinate hexaamide. Reaction R05225. No gene is listed for this step.
(3) Adenosyl cobyrinate hexaamide <=> Adenosyl cobinamide. ATP + Adenosyl cobyrinate hexaamide + (R)-1-Aminopropan-2-ol <=> ADP + Orthophosphate + Adenosyl cobinamide (R07302, EC 6.3.1.10). Catalysed by cobalamin biosynthesis protein CobC: cobD (M6G65_08010); adenosylcobinamide-phosphate synthase: cbiB (M6G65_08005).
(4) Adenosyl cobinamide <=> Adenosyl cobinamide phosphate. Adenosyl cobinamide + ATP <=> Adenosyl cobinamide phosphate + ADP (R05221, EC 2.7.1.156). Catalysed by adenosylcobinamide kinase / adenosylcobinamide-phosphate guanylyltransferase: cobU (M6G65_07975). Alternatively: Adenosyl cobinamide + GTP <=> Adenosyl cobinamide phosphate + GDP (R06558, EC 2.7.1.156). Catalysed by adenosylcobinamide kinase / adenosylcobinamide-phosphate guanylyltransferase: cobU.
* Alternative to steps 3-4: Adenosyl cobyrinate hexaamide <=> Adenosyl cobinamide phosphate. Adenosyl cobyrinate hexaamide + D-1-Aminopropan-2-ol O-phosphate + ATP <=> Adenosyl cobinamide phosphate + ADP + Orthophosphate (R06529, EC 6.3.1.10). Catalysed by cobalamin biosynthesis protein CobC: cobD; adenosylcobinamide-phosphate synthase: cbiB.
(5) Adenosyl cobinamide phosphate <=> Adenosine-GDP-cobinamide. Adenosyl cobinamide phosphate + GTP <=> Adenosine-GDP-cobinamide + Diphosphate (R05222, EC 2.7.7.62). Catalysed by adenosylcobinamide kinase / adenosylcobinamide-phosphate guanylyltransferase: cobU.
(6) New starting compound: Dimethylbenzimidazole <=> N1-(5-Phospho-alpha-D-ribosyl)-5,6-dimethylbenzimidazole. Nicotinate D-ribonucleotide + Dimethylbenzimidazole <=> Nicotinate + N1-(5-Phospho-alpha-D-ribosyl)-5,6-dimethylbenzimidazole + H+ (R04148, EC 2.4.2.21). Catalysed by nicotinate-nucleotide--dimethylbenzimidazole phosphoribosyltransferase: cobT (M6G65_10725).
(7) N1-(5-Phospho-alpha-D-ribosyl)-5,6-dimethylbenzimidazole <=> alpha-Ribazole. Reaction R04594. No gene is listed for this step.
(8) Adenosine-GDP-cobinamide + alpha-Ribazole <=> Cobamide coenzyme. Reaction R05223. No gene is listed for this step.

[C5 isoprenoid biosynthesis, non-mevalonate pathway (module M00096, partly present)]
(1) D-Glyceraldehyde 3-phosphate + Pyruvate <=> 1-Deoxy-D-xylulose 5-phosphate. Pyruvate + D-Glyceraldehyde 3-phosphate <=> 1-Deoxy-D-xylulose 5-phosphate + CO2 (R05636, EC 2.2.1.7). Catalysed by 1-deoxy-D-xylulose-5-phosphate synthase: dxs (M6G65_20550).
(2) 1-Deoxy-D-xylulose 5-phosphate <=> 2-C-Methyl-D-erythritol 4-phosphate. 2-C-Methyl-D-erythritol 4-phosphate + NADP+ <=> 1-Deoxy-D-xylulose 5-phosphate + NADPH + H+ (R05688, EC 1.1.1.267). Catalysed by 1-deoxy-D-xylulose-5-phosphate reductoisomerase: dxr (M6G65_31305).
(3) 2-C-Methyl-D-erythritol 4-phosphate <=> 4-(Cytidine 5'-diphospho)-2-C-methyl-D-erythritol. 2-C-Methyl-D-erythritol 4-phosphate + CTP <=> 4-(Cytidine 5'-diphospho)-2-C-methyl-D-erythritol + Diphosphate (R05633, EC 2.7.7.60). Catalysed by 2-C-methyl-D-erythritol 4-phosphate cytidylyltransferase / 2-C-methyl-D-erythritol 2,4-cyclodiphosphate synthase: M6G65_11830.
(4) 4-(Cytidine 5'-diphospho)-2-C-methyl-D-erythritol <=> 2-Phospho-4-(cytidine 5'-diphospho)-2-C-methyl-D-erythritol. Reaction R05634. No gene is listed for this step.
(5) 2-Phospho-4-(cytidine 5'-diphospho)-2-C-methyl-D-erythritol <=> 2-C-Methyl-D-erythritol 2,4-cyclodiphosphate. 2-Phospho-4-(cytidine 5'-diphospho)-2-C-methyl-D-erythritol <=> 2-C-Methyl-D-erythritol 2,4-cyclodiphosphate + CMP (R05637, EC 4.6.1.12). Catalysed by 2-C-methyl-D-erythritol 4-phosphate cytidylyltransferase / 2-C-methyl-D-erythritol 2,4-cyclodiphosphate synthase: M6G65_11830.
(6) 2-C-Methyl-D-erythritol 2,4-cyclodiphosphate <=> 1-Hydroxy-2-methyl-2-butenyl 4-diphosphate. 2-C-Methyl-D-erythritol 2,4-cyclodiphosphate + 2 Reduced ferredoxin <=> 1-Hydroxy-2-methyl-2-butenyl 4-diphosphate + H2O + 2 Oxidized ferredoxin (R08689, EC 1.17.7.1). Catalysed by (E)-4-hydroxy-3-methylbut-2-enyl-diphosphate synthase: ispG (M6G65_28405). Alternatively: 1-Hydroxy-2-methyl-2-butenyl 4-diphosphate + H2O + Oxidized flavodoxin <=> 2-C-Methyl-D-erythritol 2,4-cyclodiphosphate + Reduced flavodoxin (R10859, EC 1.17.7.3). Catalysed by (E)-4-hydroxy-3-methylbut-2-enyl-diphosphate synthase: ispG.
(7) 1-Hydroxy-2-methyl-2-butenyl 4-diphosphate <=> Isopentenyl diphosphate. 1-Hydroxy-2-methyl-2-butenyl 4-diphosphate + 2 Reduced ferredoxin + 2 H+ <=> Isopentenyl diphosphate + 2 Oxidized ferredoxin + H2O (R05884, EC 1.17.7.4). Catalysed by 4-hydroxy-3-methylbut-2-en-1-yl diphosphate reductase: ispH (M6G65_25100).
(8) Isopentenyl diphosphate <=> Dimethylallyl diphosphate. Reaction R01123. No gene is listed for this step.

[PreQ1 biosynthesis, GTP => 7-Aminomethyl-7-deazaguanine (module M00988, partly present)]
(1) GTP <=> Formamidopyrimidine nucleoside triphosphate. Reaction R00428 (folE), as in step 1 of module M00126.
(2) Formamidopyrimidine nucleoside triphosphate <=> 2,5-Diaminopyrimidine nucleoside triphosphate. Reaction R05046 (folE), as in step 2 of module M00126.
(3) 2,5-Diaminopyrimidine nucleoside triphosphate <=> 2,5-Diamino-6-(5'-triphosphoryl-3',4'-trihydroxy-2'-oxopentyl)-amino-4-oxopyrimidine. Reaction R05048 (folE), as in step 3 of module M00126.
(4) 2,5-Diamino-6-(5'-triphosphoryl-3',4'-trihydroxy-2'-oxopentyl)-amino-4-oxopyrimidine <=> 7,8-Dihydroneopterin 3'-triphosphate. Reaction R04639 (folE), as in step 4 of module M00126.
(5) 7,8-Dihydroneopterin 3'-triphosphate <=> 6-Carboxy-5,6,7,8-tetrahydropterin. 7,8-Dihydroneopterin 3'-triphosphate + H2O <=> 6-Carboxy-5,6,7,8-tetrahydropterin + Acetaldehyde + Triphosphate (R09959, EC 4.1.2.50). Catalysed by 6-pyruvoyltetrahydropterin/6-carboxytetrahydropterin synthase: queD (M6G65_10720).
(6) 6-Carboxy-5,6,7,8-tetrahydropterin <=> 7-Carboxy-7-carbaguanine. 6-Carboxy-5,6,7,8-tetrahydropterin <=> 7-Carboxy-7-carbaguanine + Ammonia (R10002, EC 4.3.99.3). Catalysed by 7-carboxy-7-deazaguanine synthase: queE (M6G65_02135).
(7) 7-Carboxy-7-carbaguanine <=> 7-Cyano-7-carbaguanine. Reaction R09978. No gene is listed for this step.
(8) 7-Cyano-7-carbaguanine <=> 7-Aminomethyl-7-carbaguanine. 7-Aminomethyl-7-carbaguanine + 2 NADP+ <=> 7-Cyano-7-carbaguanine + 2 NADPH + 2 H+ (R07605, EC 1.7.1.13). Catalysed by 7-cyano-7-deazaguanine reductase: queF (M6G65_03920).

[Tryptophan biosynthesis, chorismate => tryptophan (module M00023, partly present)]
(1) Chorismate <=> Anthranilate. Chorismate + Ammonia <=> Anthranilate + Pyruvate + H2O (R00985, EC 4.1.3.27). Catalysed by anthranilate synthase component I: trpE (M6G65_32745); anthranilate synthase component II: M6G65_32750. Alternatively: Chorismate + L-Glutamine <=> Anthranilate + Pyruvate + L-Glutamate (R00986, EC 4.1.3.27). Catalysed by anthranilate synthase component I: trpE; anthranilate synthase component II: M6G65_32750.
(2) Anthranilate <=> N-(5-Phospho-D-ribosyl)anthranilate. N-(5-Phospho-D-ribosyl)anthranilate + Diphosphate <=> Anthranilate + 5-Phospho-alpha-D-ribose 1-diphosphate (R01073, EC 2.4.2.18). Catalysed by anthranilate phosphoribosyltransferase: trpD (M6G65_32755).
(3) N-(5-Phospho-D-ribosyl)anthranilate <=> 1-(2-Carboxyphenylamino)-1-deoxy-D-ribulose 5-phosphate (R03509, EC 5.3.1.24). Catalysed by phosphoribosylanthranilate isomerase: M6G65_01685.
(4) 1-(2-Carboxyphenylamino)-1-deoxy-D-ribulose 5-phosphate <=> Indoleglycerol phosphate. 1-(2-Carboxyphenylamino)-1-deoxy-D-ribulose 5-phosphate <=> Indoleglycerol phosphate + CO2 + H2O (R03508, EC 4.1.1.48). Catalysed by indole-3-glycerol phosphate synthase: trpC (M6G65_32760).
(5) Indoleglycerol phosphate <=> L-Tryptophan. L-Serine + Indoleglycerol phosphate <=> L-Tryptophan + D-Glyceraldehyde 3-phosphate + H2O (R02722, EC 4.2.1.20). Catalysed by tryptophan synthase beta chain: trpB (M6G65_04425).

[De novo pyrimidine biosynthesis, glutamine (+ PRPP) => UMP (module M00051, partly present)]
(1) L-Glutamine <=> Carbamoyl phosphate. 2 ATP + L-Glutamine + HCO3- + H2O <=> 2 ADP + Orthophosphate + L-Glutamate + Carbamoyl phosphate (R00575, EC 6.3.5.5). Catalysed by carbamoyl-phosphate synthase large subunit: carB (M6G65_13485); carbamoyl-phosphate synthase small subunit: carA (M6G65_13475).
(2) Carbamoyl phosphate <=> N-Carbamoyl-L-aspartate. Carbamoyl phosphate + L-Aspartate <=> Orthophosphate + N-Carbamoyl-L-aspartate (R01397, EC 2.1.3.2). Catalysed by aspartate carbamoyltransferase catalytic subunit: M6G65_04040.
(3) N-Carbamoyl-L-aspartate <=> (S)-Dihydroorotate. (S)-Dihydroorotate + H2O <=> N-Carbamoyl-L-aspartate (R01993, EC 3.5.2.3). Catalysed by dihydroorotase: M6G65_07725, M6G65_13960, pyrC (M6G65_30710).
(4) (S)-Dihydroorotate <=> Orotate. (S)-Dihydroorotate + Quinone <=> Orotate + Hydroquinone (R01868, EC 1.3.5.2). Catalysed by dihydroorotate dehydrogenase: M6G65_13580.
(5) Orotate + 5-Phospho-alpha-D-ribose 1-diphosphate <=> Orotidine 5'-phosphate. Orotidine 5'-phosphate + Diphosphate <=> Orotate + 5-Phospho-alpha-D-ribose 1-diphosphate (R01870, EC 2.4.2.10). Catalysed by orotate phosphoribosyltransferase: M6G65_30705.
(6) Orotidine 5'-phosphate <=> UMP. Orotidine 5'-phosphate <=> UMP + CO2 (R00965, EC 4.1.1.23). Catalysed by orotidine-5'-phosphate decarboxylase: pyrF (M6G65_06300).

[Thiamine biosynthesis, prokaryotes, AIR (+ DXP/glycine) => TMP/TPP (module M00895, partly present)]
(1) Sulfur-carrier protein <=> Adenylyl-[sulfur-carrier protein]. Reaction R07459. No gene is listed for this step.
(2) Adenylyl-[sulfur-carrier protein] <=> Thiocarboxy-[sulfur-carrier protein]. Reaction R07461. No gene is listed for this step.
(3) New starting compound: Glycine <=> Iminoglycine. Glycine + Oxygen <=> Iminoglycine + Hydrogen peroxide (R07463, EC 1.4.3.19). Catalysed by glycine oxidase: thiO (M6G65_13435).
(4) 1-Deoxy-D-xylulose 5-phosphate + Iminoglycine + Thiocarboxy-[sulfur-carrier protein] <=> 2-[(2R,5Z)-2-Carboxy-4-methylthiazol-5(2H)-ylidene]ethyl phosphate. 1-Deoxy-D-xylulose 5-phosphate + Iminoglycine + Thiocarboxy-[sulfur-carrier protein] <=> 2-[(2R,5Z)-2-Carboxy-4-methylthiazol-5(2H)-ylidene]ethyl phosphate + Sulfur-carrier protein + 2 H2O (R10247, EC 2.8.1.10). Catalysed by thiazole synthase: M6G65_13425.
(5) 2-[(2R,5Z)-2-Carboxy-4-methylthiazol-5(2H)-ylidene]ethyl phosphate <=> 2-(2-Carboxy-4-methylthiazol-5-yl)ethyl phosphate. Reaction R09977. No gene is listed for this step.
(6) New starting compound: Aminoimidazole ribotide <=> 4-Amino-2-methyl-5-(phosphooxymethyl)pyrimidine. Aminoimidazole ribotide + S-Adenosyl-L-methionine <=> 4-Amino-2-methyl-5-(phosphooxymethyl)pyrimidine + 5'-Deoxyadenosine + L-Methionine + Formate + CO (R03472, EC 4.1.99.17). Catalysed by phosphomethylpyrimidine synthase: thiC (M6G65_32340).
(7) 4-Amino-2-methyl-5-(phosphooxymethyl)pyrimidine <=> 4-Amino-5-hydroxymethyl-2-methylpyrimidine diphosphate. ATP + 4-Amino-2-methyl-5-(phosphooxymethyl)pyrimidine <=> ADP + 4-Amino-5-hydroxymethyl-2-methylpyrimidine diphosphate (R04509, EC 2.7.4.7). Catalysed by hydroxymethylpyrimidine/phosphomethylpyrimidine kinase: thiD (M6G65_10665).
(8) 4-Amino-5-hydroxymethyl-2-methylpyrimidine diphosphate + 2-(2-Carboxy-4-methylthiazol-5-yl)ethyl phosphate <=> Thiamin monophosphate. 4-Amino-5-hydroxymethyl-2-methylpyrimidine diphosphate + 2-(2-Carboxy-4-methylthiazol-5-yl)ethyl phosphate <=> Thiamin monophosphate + Diphosphate + CO2 (R10712, EC 2.5.1.3). Catalysed by thiamine-phosphate pyrophosphorylase: thiE (M6G65_10670), M6G65_13420.
(9) Thiamin monophosphate <=> Thiamin diphosphate. ATP + Thiamin monophosphate <=> ADP + Thiamin diphosphate (R00617, EC 2.7.4.16). Catalysed by thiamine-monophosphate kinase: thiL (M6G65_28170).

[Pyridoxal phosphate biosynthesis, erythrose-4P => pyridoxal-P (module M00124, partly present)]
(1) D-Erythrose 4-phosphate <=> 4-Phospho-D-erythronate. Reaction R01825. No gene is listed for this step.
(2) 4-Phospho-D-erythronate <=> 2-Oxo-3-hydroxy-4-phosphobutanoate. Reaction R04210. No gene is listed for this step.
(3) 2-Oxo-3-hydroxy-4-phosphobutanoate <=> O-Phospho-4-hydroxy-L-threonine. O-Phospho-4-hydroxy-L-threonine + 2-Oxoglutarate <=> 2-Oxo-3-hydroxy-4-phosphobutanoate + L-Glutamate (R05085, EC 2.6.1.52). Catalysed by phosphoserine aminotransferase: M6G65_20220.
(4) O-Phospho-4-hydroxy-L-threonine <=> 2-Amino-3-oxo-4-phosphonooxybutyrate. O-Phospho-4-hydroxy-L-threonine + NAD+ <=> 2-Amino-3-oxo-4-phosphonooxybutyrate + NADH + H+ (R05681, EC 1.1.1.262). Catalysed by 4-hydroxythreonine-4-phosphate dehydrogenase: pdxA (M6G65_13550).
(5) 2-Amino-3-oxo-4-phosphonooxybutyrate <=> 3-Amino-2-oxopropyl phosphate. 2-Amino-3-oxo-4-phosphonooxybutyrate <=> 3-Amino-2-oxopropyl phosphate + CO2 (R07406, EC 1.1.1.262). Catalysed by 4-hydroxythreonine-4-phosphate dehydrogenase: pdxA.
(6) 3-Amino-2-oxopropyl phosphate <=> Pyridoxine phosphate. 3-Amino-2-oxopropyl phosphate + 1-Deoxy-D-xylulose 5-phosphate <=> Pyridoxine phosphate + Orthophosphate + 2 H2O (R05838, EC 2.6.99.2). Catalysed by pyridoxine 5-phosphate synthase: M6G65_31235.
(7) Pyridoxine phosphate <=> Pyridoxal phosphate. Pyridoxine phosphate + Oxygen <=> Hydrogen peroxide + Pyridoxal phosphate (R00278, EC 1.4.3.5). Catalysed by pyridoxamine 5'-phosphate oxidase: M6G65_11775, pdxH (M6G65_28320).

[Deoxyribonucleotide biosynthesis, ADP/GDP/CDP/UDP => dATP/dGTP/dCTP/dUTP (module M00053, partly present)]
(1) ADP <=> dADP. Reaction R02017. No gene is listed for this step.
(2) dADP <=> dATP. ATP + dADP <=> ADP + dATP (R01137, EC 2.7.4.6). Catalysed by nucleoside-diphosphate kinase: ndk.
(3) New starting compound: GDP <=> dGDP. Reaction R02019. No gene is listed for this step.
(4) dGDP <=> dGTP. ATP + dGDP <=> ADP + dGTP (R01857, EC 2.7.4.6). Catalysed by nucleoside-diphosphate kinase: ndk.
(5) New starting compound: CDP <=> dCDP. Reaction R02024. No gene is listed for this step.
(6) dCDP <=> dCTP. ATP + dCDP <=> ADP + dCTP (R02326, EC 2.7.4.6). Catalysed by nucleoside-diphosphate kinase: ndk.
(7) New starting compound: UDP <=> dUDP. Reaction R02018. No gene is listed for this step.
(8) dUDP <=> dUTP. ATP + dUDP <=> ADP + dUTP (R02331, EC 2.7.4.6). Catalysed by nucleoside-diphosphate kinase: ndk.

[Pantothenate biosynthesis, valine/L-aspartate => pantothenate (module M00119, partly present)]
(1) L-Valine <=> 3-Methyl-2-oxobutanoic acid. Reaction R01214 (M6G65_19260), as in step 5 of module M00019.
(2) 3-Methyl-2-oxobutanoic acid <=> 2-Dehydropantoate. 5,10-Methylenetetrahydrofolate + 3-Methyl-2-oxobutanoic acid + H2O <=> Tetrahydrofolate + 2-Dehydropantoate (R01226, EC 2.1.2.11). Catalysed by 3-methyl-2-oxobutanoate hydroxymethyltransferase: panB (M6G65_10690).
(3) 2-Dehydropantoate <=> (R)-Pantoate. (R)-Pantoate + NADP+ <=> 2-Dehydropantoate + NADPH + H+ (R02472, EC 1.1.1.169). Catalysed by 2-dehydropantoate 2-reductase: panE (M6G65_00455), M6G65_21140.
(4) New starting compound: L-Aspartate <=> beta-Alanine. Reaction R00489. No gene is listed for this step.
(5) (R)-Pantoate + beta-Alanine <=> Pantothenate. ATP + (R)-Pantoate + beta-Alanine <=> AMP + Diphosphate + Pantothenate (R02473, EC 6.3.2.1). Catalysed by pantoate--beta-alanine ligase: panC (M6G65_25390).

[Purine degradation, xanthine => urea (module M00546, partly present)]
(1) Xanthine <=> Urate. Reaction R02103 (M6G65_08970, M6G65_19850, M6G65_23760, M6G65_26325, M6G65_08460, M6G65_19845, M6G65_23765, M6G65_26330, paoA, M6G65_23770), as in step 7 of module M00958.
(2) Urate <=> 5-Hydroxyisourate. Urate + Oxygen + H2O <=> 5-Hydroxyisourate + Hydrogen peroxide (R02106, EC 1.7.3.3). Catalysed by urate oxidase: pucL (M6G65_01020).
(3) 5-Hydroxyisourate <=> 5-Hydroxy-2-oxo-4-ureido-2,5-dihydro-1H-imidazole-5-carboxylate. 5-Hydroxyisourate + H2O <=> 5-Hydroxy-2-oxo-4-ureido-2,5-dihydro-1H-imidazole-5-carboxylate (R06601, EC 3.5.2.17). Catalysed by 5-hydroxyisourate hydrolase: M6G65_21430, uraH (M6G65_28090), uraH (M6G65_28095).
(4) 5-Hydroxy-2-oxo-4-ureido-2,5-dihydro-1H-imidazole-5-carboxylate <=> (S)-Allantoin. 5-Hydroxy-2-oxo-4-ureido-2,5-dihydro-1H-imidazole-5-carboxylate <=> (S)-Allantoin + CO2 (R06604, EC 4.1.1.97). Catalysed by 2-oxo-4-hydroxy-4-carboxy-5-ureidoimidazoline decarboxylase: uraD (M6G65_28100).
(5) (S)-Allantoin <=> Allantoate. Reaction R02425. No gene is listed for this step.
(6) Allantoate <=> Urea. Reaction R02422. No gene is listed for this step.

[Trehalose biosynthesis, D-glucose-1P => trehalose (module M00565, partly present)]
(1) D-Glucose 1-phosphate <=> ADP-glucose. Reaction R00948. No gene is listed for this step.
(2) ADP-glucose <=> Amylose. Reaction R02421 (glgA), as in step 4 of module M00854.
(3) Amylose <=> Starch. Reaction R02110 (glgB), as in step 5 of module M00854.
(4) Starch <=> Maltodextrin. Starch + n H2O <=> (n+1) Maltodextrin (R11261, EC 3.2.1.68). Catalysed by isoamylase: glgX (M6G65_08070), glgX (M6G65_10395).
(5) Maltodextrin <=> 1-alpha-D-[(1->4)-alpha-D-Glucosyl](n-1)-alpha-D-glucopyranoside. Reaction R01824. No gene is listed for this step.
(6) 1-alpha-D-[(1->4)-alpha-D-Glucosyl](n-1)-alpha-D-glucopyranoside <=> alpha,alpha-Trehalose. 1-alpha-D-[(1->4)-alpha-D-Glucosyl](n-1)-alpha-D-glucopyranoside + H2O <=> alpha,alpha-Trehalose + Maltodextrin (R11256, EC 3.2.1.141). Catalysed by maltooligosyltrehalose trehalohydrolase: treZ (M6G65_08075).

[Fatty acid biosynthesis, initiation (module M00082, partly present)]
(1) Acetyl-CoA <=> Malonyl-CoA. Reaction R00742 (accC, accD, accB), as in step 1 of module M00376.
(2) Malonyl-CoA <=> Malonyl-[acyl-carrier protein]. Malonyl-CoA + Acyl-carrier protein <=> CoA + Malonyl-[acyl-carrier protein] (R01626, EC 2.3.1.39). Catalysed by [acyl-carrier-protein] S-malonyltransferase: M6G65_00905, fabD (M6G65_04300).
(3) From the substrate of step 1: Acetyl-CoA <=> Acetyl-[acyl-carrier protein]. Reaction R01624. No gene is listed for this step.
(4) Acetyl-[acyl-carrier protein] + Malonyl-[acyl-carrier protein] <=> Acetoacetyl-[acp]. Reaction R04355 (fabB, M6G65_29675, M6G65_32910), as in step 1 of module M00083.
* Alternative to steps 3-4: Acetyl-CoA + Malonyl-[acyl-carrier protein] <=> Acetoacetyl-[acp]. Acetyl-CoA + Malonyl-[acyl-carrier protein] <=> Acetoacetyl-[acp] + CoA + CO2 (R10707, EC 2.3.1.180). Catalysed by 3-oxoacyl-[acyl-carrier-protein] synthase III: M6G65_09940.

[Molybdenum cofactor biosynthesis, GTP => molybdenum cofactor (module M00880, partly present)]
(1) GTP <=> (8S)-3',8-Cyclo-7,8-dihydroguanosine 5'-triphosphate. Reaction R09394. No gene is listed for this step.
(2) (8S)-3',8-Cyclo-7,8-dihydroguanosine 5'-triphosphate <=> Precursor Z. (8S)-3',8-Cyclo-7,8-dihydroguanosine 5'-triphosphate + H2O <=> Precursor Z + Diphosphate (R11372, EC 4.6.1.17). Catalysed by cyclic pyranopterin monophosphate synthase: moaC (M6G65_32765).
(3) Precursor Z <=> Molybdopterin. Precursor Z + 2 Thiocarboxy-[sulfur-carrier protein] <=> Molybdopterin + 2 Sulfur-carrier protein (R09395, EC 2.8.1.12). Catalysed by molybdopterin synthase catalytic subunit: M6G65_12285.
(4) Molybdopterin <=> Adenylated molybdopterin. ATP + Molybdopterin <=> Diphosphate + Adenylated molybdopterin (R09726, EC 2.7.7.75). Catalysed by molybdopterin adenylyltransferase: moaB (M6G65_20495).
(5) Adenylated molybdopterin <=> Molybdoenzyme molybdenum cofactor. Adenylated molybdopterin + Molybdate <=> Molybdoenzyme molybdenum cofactor + AMP + H2O (R09735, EC 2.10.1.1). Catalysed by molybdopterin molybdotransferase: M6G65_29495, M6G65_29500, M6G65_29530, M6G65_30870, M6G65_32770.

[Pyrimidine deoxyribonucleotide biosynthesis, UDP => dTTP (module M00938, partly present)]
(1) UDP <=> dUDP. Reaction R02018. No gene is listed for this step.
(2) dUDP <=> dUTP. Reaction R02331 (ndk), as in step 8 of module M00053.
(3) dUTP <=> dUMP. Reaction R02100. No gene is listed for this step.
(4) dUMP <=> dTMP. dUMP + 5,10-Methylenetetrahydrofolate <=> Dihydrofolate + dTMP (R02101, EC 2.1.1.45). Catalysed by thymidylate synthase: M6G65_23355.
(5) dTMP <=> dTDP. ATP + dTMP <=> ADP + dTDP (R02094, EC 2.7.4.9). Catalysed by dTMP kinase: tmk (M6G65_08580).
(6) dTDP <=> dTTP. ATP + dTDP <=> ADP + dTTP (R02093, EC 2.7.4.6). Catalysed by nucleoside-diphosphate kinase: ndk.

[Spirilloxanthin biosynthesis, bacteria, lycopene => spirilloxanthin (module M01039, partly present)]
(1) Lycopene <=> 1-Hydroxy-1,2-dihydrolycopene. Lycopene + H2O <=> 1-Hydroxy-1,2-dihydrolycopene (R07519, EC 4.2.1.131). Catalysed by carotenoid 1,2-hydratase: M6G65_16650.
(2) 1-Hydroxy-1,2-dihydrolycopene <=> 3,4-Dehydrorhodopin. Reaction R07520. No gene is listed for this step.
(3) 3,4-Dehydrorhodopin <=> Anhydrorhodovibrin. 3,4-Dehydrorhodopin + S-Adenosyl-L-methionine <=> Anhydrorhodovibrin + S-Adenosyl-L-homocysteine (R07521, EC 2.1.1.210). Catalysed by demethylspheroidene O-methyltransferase: M6G65_16635.
(4) Anhydrorhodovibrin <=> Rhodovibrin. Anhydrorhodovibrin + H2O <=> Rhodovibrin (R07522, EC 4.2.1.131). Catalysed by carotenoid 1,2-hydratase: M6G65_16650.
(5) Rhodovibrin <=> Hydroxyspirilloxanthin. Reaction R07523. No gene is listed for this step.
(6) Hydroxyspirilloxanthin <=> Spirilloxanthin. Hydroxyspirilloxanthin + S-Adenosyl-L-methionine <=> Spirilloxanthin + S-Adenosyl-L-homocysteine (R07524, EC 2.1.1.210). Catalysed by demethylspheroidene O-methyltransferase: M6G65_16635.

[GABA (gamma-Aminobutyrate) shunt (module M00027, partly present)]
(1) L-Glutamate <=> 4-Aminobutanoate. Reaction R00261. No gene is listed for this step.
(2) 4-Aminobutanoate <=> Succinate semialdehyde. 4-Aminobutanoate + Pyruvate <=> Succinate semialdehyde + L-Alanine (R10178, EC 2.6.1.96). Catalysed by 4-aminobutyrate---pyruvate transaminase: M6G65_12605.
(3) Succinate semialdehyde <=> Succinate. Succinate semialdehyde + NAD+ + H2O <=> Succinate + NADH + H+ (R00713, EC 1.2.1.16). Catalysed by succinate-semialdehyde dehydrogenase / glutarate-semialdehyde dehydrogenase: M6G65_02000. Alternatively: Succinate semialdehyde + NADP+ + H2O <=> Succinate + NADPH + H+ (R00714, EC 1.2.1.16, 1.2.1.79). Catalysed by succinate-semialdehyde dehydrogenase / glutarate-semialdehyde dehydrogenase: M6G65_02000.

[C10-C20 isoprenoid biosynthesis, bacteria (module M00364, partly present)]
(1) Dimethylallyl diphosphate + Isopentenyl diphosphate <=> Geranyl diphosphate. Dimethylallyl diphosphate + Isopentenyl diphosphate <=> Diphosphate + Geranyl diphosphate (R01658, EC 2.5.1.1). Catalysed by farnesyl diphosphate synthase: M6G65_13150; geranylgeranyl diphosphate synthase, type II: M6G65_16640.
(2) Geranyl diphosphate + Isopentenyl diphosphate <=> trans,trans-Farnesyl diphosphate. Geranyl diphosphate + Isopentenyl diphosphate <=> Diphosphate + trans,trans-Farnesyl diphosphate (R02003, EC 2.5.1.10). Catalysed by farnesyl diphosphate synthase: M6G65_13150; geranylgeranyl diphosphate synthase, type II: M6G65_16640.
(3) trans,trans-Farnesyl diphosphate + Isopentenyl diphosphate <=> Geranylgeranyl diphosphate. trans,trans-Farnesyl diphosphate + Isopentenyl diphosphate <=> Diphosphate + Geranylgeranyl diphosphate (R02061, EC 2.5.1.29). Catalysed by geranylgeranyl diphosphate synthase, type II: M6G65_16640.

[Adenine ribonucleotide biosynthesis, IMP => ADP,ATP (module M00049, partly present)]
(1) IMP <=> N6-(1,2-Dicarboxyethyl)-AMP. Reaction R01135. No gene is listed for this step.
(2) N6-(1,2-Dicarboxyethyl)-AMP <=> AMP. N6-(1,2-Dicarboxyethyl)-AMP <=> Fumarate + AMP (R01083, EC 4.3.2.2). Catalysed by adenylosuccinate lyase: purB.
(3) AMP <=> ADP. ATP + AMP <=> 2 ADP (R00127, EC 2.7.4.3). Catalysed by adenylate kinase: M6G65_11970.
(4) ADP <=> ATP. ATP + NDP <=> ADP + Nucleoside triphosphate (R00331, EC 2.7.4.6). Catalysed by nucleoside-diphosphate kinase: ndk.

[CMP-KDO biosynthesis, ribulose-5P => CMP-KDO (module M00063, partly present)]
(1) D-Ribulose 5-phosphate <=> D-Arabinose 5-phosphate. D-Arabinose 5-phosphate <=> D-Ribulose 5-phosphate (R01530, EC 5.3.1.13). Catalysed by arabinose-5-phosphate isomerase: M6G65_25030.
(2) D-Arabinose 5-phosphate <=> 3-Deoxy-D-manno-octulosonate 8-phosphate. 3-Deoxy-D-manno-octulosonate 8-phosphate + Orthophosphate <=> Phosphoenolpyruvate + D-Arabinose 5-phosphate + H2O (R03254, EC 2.5.1.55). Catalysed by 2-dehydro-3-deoxyphosphooctonate aldolase (KDO 8-P synthase): kdsA (M6G65_03905).
(3) 3-Deoxy-D-manno-octulosonate 8-phosphate <=> 3-Deoxy-D-manno-octulosonate. Reaction R03350. No gene is listed for this step.
(4) 3-Deoxy-D-manno-octulosonate <=> CMP-3-deoxy-D-manno-octulosonate. CTP + 3-Deoxy-D-manno-octulosonate <=> Diphosphate + CMP-3-deoxy-D-manno-octulosonate (R03351, EC 2.7.7.38). Catalysed by 3-deoxy-manno-octulosonate cytidylyltransferase (CMP-KDO synthetase): M6G65_20340.

[C1-unit interconversion, prokaryotes (module M00140, partly present)]
(1) Tetrahydrofolate <=> 5,10-Methylenetetrahydrofolate. Reaction R00945 (M6G65_28275), as in step 1 of module M00346.
(2) 5,10-Methylenetetrahydrofolate <=> 5,10-Methenyltetrahydrofolate. 5,10-Methylenetetrahydrofolate + NADP+ <=> 5,10-Methenyltetrahydrofolate + NADPH (R01220, EC 1.5.1.5). Catalysed by methylenetetrahydrofolate/methylenetetrahydromethanopterin dehydrogenase (NADP+): M6G65_20445.
(3) 5,10-Methenyltetrahydrofolate <=> 10-Formyltetrahydrofolate. 5,10-Methenyltetrahydrofolate + H2O <=> 10-Formyltetrahydrofolate + H+ (R01655, EC 3.5.4.9). Catalysed by methenyltetrahydrofolate cyclohydrolase: M6G65_20440.
(4) 10-Formyltetrahydrofolate <=> Tetrahydrofolate. Reaction R00943. No gene is listed for this step.

[Isoleucine biosynthesis, pyruvate => 2-oxobutanoate (module M00535, partly present)]
(1) Pyruvate <=> (R)-2-Methylmalate. Reaction R07399. No gene is listed for this step.
(2) (R)-2-Methylmalate <=> 2-Methylmaleate. (R)-2-Methylmalate <=> 2-Methylmaleate + H2O (R03896, EC 4.2.1.35). Catalysed by 3-isopropylmalate/(R)-2-methylmalate dehydratase large subunit: leuC; 3-isopropylmalate/(R)-2-methylmalate dehydratase small subunit: leuD.
(3) 2-Methylmaleate <=> D-erythro-3-Methylmalate. 2-Methylmaleate + H2O <=> D-erythro-3-Methylmalate (R03898, EC 4.2.1.35). Catalysed by 3-isopropylmalate/(R)-2-methylmalate dehydratase large subunit: leuC; 3-isopropylmalate/(R)-2-methylmalate dehydratase small subunit: leuD.
(4) D-erythro-3-Methylmalate <=> 2-Oxobutanoate. 2-Oxobutanoate + CO2 + NADH + H+ <=> D-erythro-3-Methylmalate + NAD+ (R00994, EC 1.1.1.85). Catalysed by 3-isopropylmalate dehydrogenase: leuB, M6G65_17595.

[Betaine degradation, bacteria, betaine => pyruvate (module M00975, partly present)]
(1) Betaine <=> N,N-Dimethylglycine. Reaction R13016. No gene is listed for this step.
(2) N,N-Dimethylglycine <=> Sarcosine. Reaction R01564 or R01565 or R13028. No gene is listed for this step.
(3) Sarcosine <=> Glycine. Sarcosine + H2O + Oxygen <=> Glycine + Formaldehyde + Hydrogen peroxide (R00610, EC 1.5.3.1). Catalysed by sarcosine oxidase: solA (M6G65_25775).
(4) Glycine <=> L-Serine. Reaction R00945 (M6G65_28275), as in step 1 of module M00346.
(5) L-Serine <=> Pyruvate. L-Serine <=> Pyruvate + Ammonia (R00220, EC 4.3.1.17, 4.3.1.19). Catalysed by L-serine dehydratase: M6G65_23595; threonine dehydratase: ilvA (M6G65_13075).

[Thiamine salvage pathway, HMP/HET => TMP (module M00899, partly present)]
(1) 5-(2-Hydroxyethyl)-4-methylthiazole <=> 4-Methyl-5-(2-phosphooxyethyl)thiazole. Reaction R04448. No gene is listed for this step.
